Results_151012_ethanol_0.25_iMM904_NADcorrected_1127_FTHFLm_YPEtoh_g_m_n_c (tlawrence3/Tasmanian-Devil): Tyrosine, Tryptophan, and Phenylalanine Metabolism
Organism: Saccharomyces cerevisiae S288C
15 reactions and 17 genes.
The model file names no subsystems; reactions are grouped by the subsystem or pathway that their identifiers have in BiGG, VMH, KEGG or MetaCyc, so a group may be only a fragment of its pathway.

1. Chorismate synthase (R_CHORS), EC 4.2.3.5
   5 O 1 Carboxyvinyl 3 phosphoshikimate -> chorismate  (cytosol)
   Genes: ARO2

2. Chorismate mutase (R_CHORM), EC 5.4.99.5
   chorismate -> Prephenate  (cytosol)
   Genes: ARO7

3. Prephenate dehydrogenase (R_PPND), EC 1.3.1.12
   Prephenate -> 3 4 Hydroxyphenyl pyruvate + CO2  (cytosol)

4. Tyrosine transaminase  irreversible (R_TYRTAi), EC 2.6.1.1, 2.6.1.5, 2.6.1.57
   3 4 Hydroxyphenyl pyruvate + L_Glutamate -> 2_Oxoglutarate + L_Tyrosine  (cytosol)
   Genes: ARO8 or ARO9 or AAT2

5. Phenylalanine transaminase (R_PHETA1), EC 2.6.1.1, 2.6.1.5, 2.6.1.57
   2_Oxoglutarate + L_Phenylalanine <-> L_Glutamate + Phenylpyruvate  (cytosol)
   Genes: ARO9 or ARO8

6. L tyrosine N formyltransferase (R_TYRNFT)
   10_Formyltetrahydrofolate + L_Tyrosine -> N Formyl L tyrosine + 5 6 7 8 Tetrahydrofolate  (cytosol)
   Genes: DIT1

7. N formyltyrosine oxidase (R_NFTYROX)
   2 N Formyl L tyrosine -> N N bisformyl dityrosine  (cytosol)
   Genes: DIT2 and NCP1

8. Prephenate dehydrogenase  NADP (R_PPND2), EC 1.3.1.13
   Prephenate -> 3 4 Hydroxyphenyl pyruvate + CO2  (cytosol)
   Genes: TYR1

9. Prephenate dehydratase (R_PPNDH), EC 4.2.1.51, 4.2.1.91
   Prephenate -> CO2 + Phenylpyruvate  (cytosol)
   Genes: PHA2

10. 3-deoxy-D-arabino-heptulosonate 7-phosphate synthetase (R_DDPA), EC 2.5.1.54
   D Erythrose 4 phosphate + Phosphoenolpyruvate -> 2 Dehydro 3 deoxy D arabino heptonate 7 phosphate  (cytosol)
   Genes: ARO4 or ARO3

11. 3-dehydroquinate synthase (R_DHQS), EC 4.2.3.4
   2 Dehydro 3 deoxy D arabino heptonate 7 phosphate -> 3_Dehydroquinate  (cytosol)
   Genes: ARO1

12. 3-dehydroquinate dehydratase, irreversible (R_DHQTi), EC 4.2.1.10
   3_Dehydroquinate -> 3_Dehydroshikimate  (cytosol)
   Genes: ARO1

13. 2 deoxy D arabino heptulosonate 7 phosphate synthetase  mitochondrial (R_DDPAm), EC 2.5.1.54
   D Erythrose 4 phosphate + Phosphoenolpyruvate -> 2 Dehydro 3 deoxy D arabino heptonate 7 phosphate  (mitochondrion)
   Genes: ARO3

14. Indole 3 pyruvate decarboxylase (R_INDPYRD), EC 4.1.1.43, 4.1.1.74
   Indolepyruvate <-> CO2 + Indole 3 acetaldehyde  (cytosol)
   Genes: PDC5 or PDC1 or PDC6 or ARO10

15. Shikimate kinase (R_SHKK), EC 2.7.1.71
   Shikimate -> Shikimate 5 phosphate  (cytosol)
   Genes: ARO1

Genes: ARO7, ARO2, ARO4, ARO3, ARO1, PDC5, PDC1, PDC6, ARO10, DIT2, NCP1, ARO9, ARO8, TYR1, PHA2, DIT1, AAT2